# Cardiolipin Biosynthesis CL(18:2(9Z,12Z)/18:2(9Z,12Z)/18:1(9Z)/18:2(9Z,12Z)) (PW301143)

Organism: Mus musculus
Category: Metabolic
Propagated by homology from PW219360

## Reactions among these elements
1. Dihydroxyacetone phosphate + NADH => Glycerol 3-phosphate + NAD; enzyme: Glycerol-3-phosphate dehydrogenase [NAD(+)], cytoplasmic (Gpd1)
2. Linoleoyl-CoA + Glycerol 3-phosphate => Coenzyme A + LysoPA(18:2(9Z,12Z)/0:0); enzyme: Glycerol-3-phosphate acyltransferase (Gpam), glycerol-3-phosphate acyltransferase
3. LysoPA(18:2(9Z,12Z)/0:0) + Linoleoyl-CoA => PA(18:2(9Z,12Z)/18:2(9Z,12Z)) + Coenzyme A; enzyme: 1-Acyl-sn-glycerol-3-phosphate acyltransferase epsilon (Agpat5)
4. Cytidine triphosphate + PA(18:2(9Z,12Z)/18:2(9Z,12Z)) => Pyrophosphate + CDP-DG(18:2(9Z,12Z)/18:2(9Z,12Z)); enzyme: Phosphatidate cytidylyltransferase 2 (Cds2)
5. CDP-DG(18:2(9Z,12Z)/18:2(9Z,12Z)) + Glycerol 3-phosphate => PGP(18:2(9Z,12Z)/18:2(9Z,12Z)) + Cytidine monophosphate; enzyme: CDP-diacylglycerol--glycerol-3-phosphate 3-phosphatidyltransferase, mitochondrial (Pgs1)

## Proteins
Glycerol-3-phosphate dehydrogenase [NAD(+)], cytoplasmic (Gpd1, P13707); Glycerol-3-phosphate dehydrogenase [NAD(+)], cytoplasmic (Gpd1, Q5DTS5); 1-Acyl-sn-glycerol-3-phosphate acyltransferase epsilon (Agpat5, Q9D1E8); 1-acyl-sn-glycerol-3-phosphate acyltransferase epsilon (Agpat5, Q8CGN6); Phosphatidate cytidylyltransferase 2 (Cds2, Q99L43); Phosphatidate cytidylyltransferase 2 (Cds2, Q6NSU1); CDP-diacylglycerol--glycerol-3-phosphate 3-phosphatidyltransferase, mitochondrial (Pgs1, Q8BHF7); CDP-diacylglycerol--glycerol-3-phosphate 3-phosphatidyltransferase, mitochondrial (Pgs1, Q8R4R7); Phosphatidylglycerophosphatase and protein-tyrosine phosphatase 1 (Ptpmt1, Q66GT5); Phosphatidylglycerophosphatase and protein-tyrosine phosphatase 1 (Ptpmt1, Q9D622); Glycerol-3-phosphate acyltransferase; Cardiolipin synthase

## Genes in the diagram
Gpam, Crls1

## Metabolites
CDP-DG(18:1(9Z)/18:2(9Z,12Z)); CDP-DG(18:2(9Z,12Z)/18:2(9Z,12Z)); Coenzyme A; Cytidine monophosphate; Cytidine triphosphate; Dihydroxyacetone phosphate; Glycerol 3-phosphate; Hydrogen Ion; Linoleoyl-CoA; LysoPA(18:2(9Z,12Z)/0:0); NAD; NADH; PA(18:2(9Z,12Z)/18:2(9Z,12Z)); PG(16:0/16:0); PGP(18:2(9Z,12Z)/18:2(9Z,12Z)); Phosphate; Pyrophosphate; Water

## Description
Cardiolipin (CL) is an important component of the inner mitochondrial membrane where it constitutes about 20% of the total lipid composition. It is essential for the optimal function of numerous enzymes that are involved in mitochondrial energy metabolism (Wikipedia). Cardiolipin biosynthesis occurs mainly in the mitochondria, but there also exists an alternative synthesis route for CDP-diacylglycerol that takes place in the endoplasmic reticulum. This second route may supplement this pathway. All membrane-localized enzymes are coloured dark green in the image. First, dihydroxyacetone phosphate (or glycerone phosphate) from glycolysis is used by the cytosolic enzyme glycerol-3-phosphate dehydrogenase [NAD(+)] to synthesize sn-glycerol 3-phosphate. Second, the mitochondrial outer membrane enzyme glycerol-3-phosphate acyltransferase esterifies an acyl-group to the sn-1 position of sn-glycerol 3-phosphate to form 1-acyl-sn-glycerol 3-phosphate (lysophosphatidic acid or LPA). Third, the enzyme 1-acyl-sn-glycerol-3-phosphate acyltransferase converts LPA into phosphatidic acid (PA or 1,2-diacyl-sn-glycerol 3-phosphate) by esterifying an acyl-group to the sn-2 position of the glycerol backbone. PA is then transferred to the inner mitochondrial membrane to continue cardiolipin synthesis. Fourth, magnesium-dependent phosphatidate cytidylyltransferase catalyzes the conversion of PA into CDP-diacylglycerol. Fifth, CDP-diacylglycerol--glycerol-3-phosphate 3-phosphatidyltransferase synthesizes phosphatidylglycerophosphate (PGP). Sixth, phosphatidylglycerophosphatase and protein-tyrosine phosphatase dephosphorylates PGP to form phosphatidylglycerol (PG). Last, cardiolipin synthase catalyzes the synthesis of cardiolipin by transferring a phosphatidyl group from a second CDP-diacylglycerol to PG. It requires a divalent metal cation cofactor.